# De Novo Triacylglycerol Biosynthesis TG(24:0/20:3(5Z,8Z,11Z)/22:6(4Z,7Z,10Z,13Z,16Z,19Z)) (SMP0020344, PW021219)

Organism: Homo sapiens
Category: Metabolic

## Summary
A triglyceride (TG, triacylglycerol, TAG, or triacylglyceride) is an ester derived from glycerol and three fatty acids. Triglycerides are the main constituents of body fat in humans and other animals, as well as vegetable fat. They are also present in the blood to enable the bidirectional transference of adipose fat and blood glucose from the liver, and are a major component of human skin oils. (Wikipedia) De novo biosynthesis of triglycerides is also known as the phosphatidic acid pathway, and it is mainly associated with the liver and adipose tissue. All membrane-localized enzymes are coloured dark green in the image. First, dihydroxyacetone phosphate (or glycerone phosphate) from glycolysis is used by the cytosolic enzyme glycerol-3-phosphate dehydrogenase [NAD(+)] to synthesize sn-glycerol 3-phosphate. Second, the mitochondrial outer membrane enzyme glycerol-3-phosphate acyltransferase esterifies an acyl-group to the sn-1 position of sn-glycerol 3-phosphate to form 1-acyl-sn-glycerol 3-phosphate (lysophosphatidic acid or LPA). The next three steps are localized to the endoplasmic reticulum membrane. The enzyme 1-acyl-sn-glycerol-3-phosphate acyltransferase converts LPA into phosphatidic acid (1,2-diacyl-sn-glycerol 3-phosphate) by esterifying an acyl-group to the sn-2 position of the glycerol backbone. Next, magnesium-dependent phosphatidate phosphatase catalyzes the conversion of phosphatidic acid into diacylglycerol. Last, the enzyme diacylglycerol O-acyltransferase synthesizes triacylglycerol from diacylglycerol and a fatty acyl-CoA.

## Reactions
1. NADH + Dihydroxyacetone phosphate + Hydrogen Ion => NAD + Glycerol 3-phosphate; catalyst: Glycerol-3-phosphate dehydrogenase [NAD(+)], cytoplasmic (GPD1)
2. Tetracosanoyl-CoA + Glycerol 3-phosphate => Coenzyme A + LPA(24:0/0:0); catalyst: Glycerol-3-phosphate acyltransferase 1, mitochondrial (GPAM)
3. LPA(24:0/0:0) + Meadoyl-CoA => Coenzyme A + PA(24:0/20:3(5Z,8Z,11Z)); catalyst: 1-acyl-sn-glycerol-3-phosphate acyltransferase alpha (AGPAT1)
4. Water + PA(24:0/20:3(5Z,8Z,11Z)) => DG(24:0/20:3(5Z,8Z,11Z)/0:0) + Phosphate; catalyst: Phosphatidate phosphatase LPIN1 (LPIN1)
5. Docosahexaenoyl-CoA + DG(24:0/20:3(5Z,8Z,11Z)/0:0) => Coenzyme A + TG(24:0/20:3(5Z,8Z,11Z)/22:6(4Z,7Z,10Z,13Z,16Z,19Z)); catalyst: Diacylglycerol O-acyltransferase 1 (DGAT1)

## Linked pathways
Glycolysis via Dihydroxyacetone phosphate

## Proteins
Glycerol-3-phosphate acyltransferase 1, mitochondrial (GPAM, Q9HCL2); Glycerol-3-phosphate dehydrogenase [NAD(+)], cytoplasmic (GPD1, P21695); 1-acyl-sn-glycerol-3-phosphate acyltransferase alpha (AGPAT1, Q99943); Diacylglycerol O-acyltransferase 1 (DGAT1, O75907); Phosphatidate phosphatase LPIN1 (LPIN1, Q14693)

## Metabolites
Coenzyme A; DG(24:0/20:3(5Z,8Z,11Z)/0:0); Dihydroxyacetone phosphate; Docosahexaenoyl-CoA; Glycerol 3-phosphate; Hydrogen Ion; LPA(24:0/0:0); Meadoyl-CoA; NAD; NADH; PA(24:0/20:3(5Z,8Z,11Z)); Phosphate; TG(24:0/20:3(5Z,8Z,11Z)/22:6(4Z,7Z,10Z,13Z,16Z,19Z)); Tetracosanoyl-CoA; Water

## References
PMID 18238778, PMID 21873652, PMID 16214399, PMID 8944226, PMID 24549054, PMID 7772607, PMID 14702039, PMID 17974005